# Cardiolipin Biosynthesis CL(8:0/14:0/i-18:0/i-19:0) (SMP0674844)

Organism: Rattus norvegicus
Category: Metabolite Pathway / Metabolic
Propagated by homology from SMP0230464

## Description
Cardiolipin (CL) is an important component of the inner mitochondrial membrane where it constitutes about 20% of the total lipid composition. It is essential for the optimal function of numerous enzymes that are involved in mitochondrial energy metabolism (Wikipedia). Cardiolipin biosynthesis occurs mainly in the mitochondria, but there also exists an alternative synthesis route for CDP-diacylglycerol that takes place in the endoplasmic reticulum. This second route may supplement this pathway. All membrane-localized enzymes are coloured dark green in the image. First, dihydroxyacetone phosphate (or glycerone phosphate) from glycolysis is used by the cytosolic enzyme glycerol-3-phosphate dehydrogenase [NAD(+)] to synthesize sn-glycerol 3-phosphate. Second, the mitochondrial outer membrane enzyme glycerol-3-phosphate acyltransferase esterifies an acyl-group to the sn-1 position of sn-glycerol 3-phosphate to form 1-acyl-sn-glycerol 3-phosphate (lysophosphatidic acid or LPA). Third, the enzyme 1-acyl-sn-glycerol-3-phosphate acyltransferase converts LPA into phosphatidic acid (PA or 1,2-diacyl-sn-glycerol 3-phosphate) by esterifying an acyl-group to the sn-2 position of the glycerol backbone. PA is then transferred to the inner mitochondrial membrane to continue cardiolipin synthesis. Fourth, magnesium-dependent phosphatidate cytidylyltransferase catalyzes the conversion of PA into CDP-diacylglycerol. Fifth, CDP-diacylglycerol--glycerol-3-phosphate 3-phosphatidyltransferase synthesizes phosphatidylglycerophosphate (PGP). Sixth, phosphatidylglycerophosphatase and protein-tyrosine phosphatase dephosphorylates PGP to form phosphatidylglycerol (PG). Last, cardiolipin synthase catalyzes the synthesis of cardiolipin by transferring a phosphatidyl group from a second CDP-diacylglycerol to PG. It requires a divalent metal cation cofactor.

## References
PMID 15057822, PMID 22673903, PMID 15489334, PMID 15632090